4-chlorocatechol degradation in Enterobacter hormaechei
Subsystem of Enterobacter-Hormaechei (paromita98/RECONSTRUCTION-OF-GENOME-SCALE-METABOLIC-MODEL), a genome-scale metabolic model of Enterobacter hormaechei. It holds 13 reactions and 1 gene.

- H2O + 4-Carboxymethylenebut-2-en-4-olide => H+ + Maleylacetate in the cytosol. 4-Carboxymethylenebut-2-en-4-olide lactonohydrolase (EC 3.1.1.45), encoded by NZ_CP035385_1_208027_207230. KEGG R03893; MetaNetX MNXR108508.
- H+ + NADH + Maleylacetate => NAD + 3-Oxoadipate in the cytosol. 3-oxoadipate:NAD+ oxidoreductase (EC 1.3.1.32), no gene assigned. KEGG R02988; MetaNetX MNXR107871.
- H+ + NADPH + Maleylacetate => NADP + 3-Oxoadipate in the cytosol. 3-oxoadipate:NADP+ oxidoreductase (EC 1.3.1.32), no gene assigned. KEGG R02989; MetaNetX MNXR107872.
- H2O + 5-Fluoromuconolactone <=> 2 H+ + Maleylacetate + F- in the cytosol. 5-fluoromuconolactone lactonohydrolase (EC 3.1.1.45), encoded by NZ_CP035385_1_208027_207230. KEGG R08120; MetaNetX MNXR111699.
- H2O + 4-Fluoromuconolactone <=> 2 H+ + Maleylacetate + F- in the cytosol. 4-fluoromuconolactone lactonohydrolase (EC 3.1.1.45), encoded by NZ_CP035385_1_208027_207230. KEGG R08121; MetaNetX MNXR111700.
- H2O + Protoanemonin => H+ + cis-Acetylacrylate in the cytosol. Protoanemonin lactonohydrolase (EC 3.1.1.45), encoded by NZ_CP035385_1_208027_207230. KEGG R05510; MetaNetX MNXR109646.
- H2O + cis-2-Chlorodienelactone => H+ + 2-Chloromaleylacetate in the cytosol. rxn03801 (EC 3.1.1.45), encoded by NZ_CP035385_1_208027_207230. KEGG R05511; MetaNetX MNXR109647.
- H2O + 2,5-Dichloro-carboxymethylenebut-2-en-4-olide => H+ + 2,5-Dichloro-4-oxohex-2-enedioate in the cytosol. 4-carboxymethylenebut-2-en-4-olide lactonohydrolase (EC 3.1.1.45), encoded by NZ_CP035385_1_208027_207230. KEGG R06835; MetaNetX MNXR110580.
- H2O + trans-4-Carboxymethylenebut-2-en-4-olide => H+ + Maleylacetate in the cytosol. 4-carboxymethylenebut-2-en-4-olide lactonohydrolase (EC 3.1.1.45), encoded by NZ_CP035385_1_208027_207230. KEGG R06838; MetaNetX MNXR110582.
- H2O + 2,3,5-Trichlorodienelactone => H+ + 2,3,5-Trichloromaleylacetate in the cytosol. 2,3,5-trichlorodienelactone lactonohydrolase (EC 3.1.1.45), encoded by NZ_CP035385_1_208027_207230.
- H2O + 3-Chloro-2-methyldienelactone => H+ + 3-Chloro-2-methylmaleylacetate in the cytosol. dienelactone hydrolase (EC 3.1.1.45), encoded by NZ_CP035385_1_208027_207230.
- H2O + 2-Chloro-5-methyl-cis-dienelactone => H+ + 2-Chloro-5-methylmaleylacetate in the cytosol. dienelactone hydrolase (EC 3.1.1.45), encoded by NZ_CP035385_1_208027_207230.
- H+ + NADH + 5-Methylmaleylacetate => NAD + 2-Methyl-3-oxoadipate in the cytosol. maleylacetate reductase (EC 1.3.1.32), no gene assigned.